One subsystem of Pichia pastoris (Schwebus/DTU_Biobuilders_2021), a genome-scale metabolic model of Komagataella pastoris: 10 reactions and 6 genes.

- Homocitrate_C7H10O7 ⇌ H2O_H2O + Homo-cis-aconitate_C7H8O6 in the mitochondrion. 2-Hydroxybutane-1,2,4-tricarboxylate hydro-lyase, encoded by PAS_chr4_0795.
- Homoisocitrate_C7H10O7 ⇌ H2O_H2O + Homo-cis-aconitate_C7H8O6 in the mitochondrion. Homoisocitrate hydro-lyase, encoded by PAS_chr4_0795.
- Oxaloglutarate_C7H8O7 ⇌ CO2_CO2 + 2-Oxoadipate_C6H8O5 in the cytosol. (1R,2S)-1-hydroxybutane-1,2,4-tricarboxylate:NAD+ oxidoreductase, encoded by PAS_chr2-2_0168.
- L-Glutamate_C5H9NO4 + 2-Oxoadipate_C6H8O5 ⇌ 2-Oxoglutarate_C5H6O5 + L-2-Aminoadipate_C6H11NO4 in the cytosol. L-2-aminoadipate:2-oxoglutarate aminotransferase, encoded by PAS_chr1-4_0608.
- H2O_H2O + NAD+_C21H28N7O14P2 + N6-(L-1,3-Dicarboxypropyl)-L-lysine_C11H20N2O6 ⇌ NADH_C21H29N7O14P2 + H+_H + 2-Oxoglutarate_C5H6O5 + L-Lysine_C6H14N2O2 in the cytosol. N6-(L-1,3-Dicarboxypropyl)-L-lysine:NAD+ oxidoreductase, encoded by PAS_chr1-1_0447.
- NAD+_C21H28N7O14P2 + Homoisocitrate_C7H10O7 ⇌ NADH_C21H29N7O14P2 + H+_H + Oxaloglutarate_C7H8O7 in the cytosol. (1R,2S)-1-hydroxybutane-1,2,4-tricarboxylate:NAD+ oxidoreductase, encoded by PAS_chr2-2_0168.
- NADH_C21H29N7O14P2 + H+_H + alpha-Aminoadipoyl-S-acyl enzyme_C6H10NO3SR → NAD+_C21H28N7O14P2 + Holo-Lys2_HSR + L-2-Aminoadipate 6-semialdehyde_C6H11NO3 in the cytosol. L-2-Aminoadipate-6-semialdehyde:NAD(P)+ 6-oxidoreductase, encoded by PAS_chr1-4_0153.
- L-2-Aminoadipate adenylate_C16H23N6O10P + Holo-Lys2_HSR → AMP_C10H14N5O7P + alpha-Aminoadipoyl-S-acyl enzyme_C6H10NO3SR in the cytosol. L-2-Aminoadipate-6-semialdehyde:NAD(P)+ 6-oxidoreductase, encoded by PAS_chr1-4_0153.
- H+_H + NADPH_C21H30N7O17P3 + L-Glutamate_C5H9NO4 + L-2-Aminoadipate 6-semialdehyde_C6H11NO3 ⇌ H2O_H2O + NADP+_C21H29N7O17P3 + N6-(L-1,3-Dicarboxypropyl)-L-lysine_C11H20N2O6 in the cytosol. N6-(L-1,3-Dicarboxypropyl)-L-lysine:NADP+ oxidoreductase, encoded by PAS_chr3_0528.
- ATP_C10H16N5O13P3 + L-2-Aminoadipate_C6H11NO4 → Diphosphate_P2H4O7 + L-2-Aminoadipate adenylate_C16H23N6O10P in the cytosol. L-2-Aminoadipate-6-semialdehyde:NAD+ 6-oxidoreductase, encoded by PAS_chr1-4_0153.

Subsystem: Lysine biosynthesis